# alpha-Linolenic acid metabolism - Acinetobacter sp. AS23
KEGG pathway aasz00592
Organism: Acinetobacter sp. AS23 (Prokaryotes > Bacteria > other Gammaproteobacteria > Acinetobacter)
The steps and any description are KEGG's general ones. This genome's genes are matched to them by orthology.
Only part of this genome's gene assignments is listed here.
Class: Metabolism > Lipid metabolism

## Reactions
* 3-Oxo-OPC8-CoA => OPC6-CoA. OPC6-CoA + Acetyl-CoA <=> CoA + 3-Oxo-OPC8-CoA (R07891, EC 2.3.1.16). Catalysed by acetyl-CoA acyltransferase: fadA (K6I41_17455).
* 3-Oxo-OPC6-CoA => OPC4-CoA. OPC4-CoA + Acetyl-CoA <=> CoA + 3-Oxo-OPC6-CoA (R07895, EC 2.3.1.16). Catalysed by acetyl-CoA acyltransferase: fadA.
* 3-Oxo-OPC4-CoA => (+)-7-Isojasmonic acid CoA. (+)-7-Isojasmonic acid CoA + Acetyl-CoA <=> CoA + 3-Oxo-OPC4-CoA (R07899, EC 2.3.1.16). Catalysed by acetyl-CoA acyltransferase: fadA.
